One subsystem of AGORA2 Escherichia coli 2875000, a genome-scale metabolic model of Escherichia coli 2875000, version 2.01: 132 reactions and 14 genes.

1. 2-methylpropionyl-ACPmalonyl-[acyl-carrier-protein] C-acyltransferase (decarboxylating), EC 2.3.1.41
   2-methylpropionyl-ACP,isobutyryl-ACP + proton + Malonyl-[acyl-carrier protein] -> 4-methyl-3-oxo-pentanoyl-ACP + acyl carrier protein + Carbon dioxide  (cytosol)
   Genes: EC2875000_RS17025 and EC2875000_RS17005

2. 4-methyl-3-oxo-pentanoyl-ACPNADP+ oxidoreductase, EC 1.1.1.100
   4-methyl-3-oxo-pentanoyl-ACP + proton + Nicotinamide adenine dinucleotide phosphate - reduced <-> 4-methyl-3-hydroxy-pentanoyl-ACP + Nicotinamide adenine dinucleotide phosphate  (cytosol)
   Genes: EC2875000_RS01065 or EC2875000_RS17015

3. 3-methylbutanoyl-ACPmalonyl-[acyl-carrier-protein] C-acyltransferase (decarboxylating), EC 2.3.1.41
   3-methylbutanoyl-ACP,isovaleryl-ACP + proton + Malonyl-[acyl-carrier protein] -> 5-methyl-3-oxo-hexanoyl-ACP + acyl carrier protein + Carbon dioxide  (cytosol)
   Genes: EC2875000_RS17025 and EC2875000_RS17005

4. 5-methyl-3-oxo-hexanoyl-ACPNADP+ oxidoreductase, EC 1.1.1.100
   5-methyl-3-oxo-hexanoyl-ACP + proton + Nicotinamide adenine dinucleotide phosphate - reduced <-> 5-methyl-3-hydroxy-hexanoyl-ACP + Nicotinamide adenine dinucleotide phosphate  (cytosol)
   Genes: EC2875000_RS01065 or EC2875000_RS17015

5. 5-methyl-3-hydroxy-hexanoyl-ACP hydro-lyase, EC 4.2.1.59
   5-methyl-3-hydroxy-hexanoyl-ACP -> 5-methyl-trans-hex-2-enoyl-ACP + Water  (cytosol)

6. 5-methyl-trans-hex-2-enoyl-ACPNAD+ oxidoreductase (A-specific), EC 1.3.1.9
   5-methyl-trans-hex-2-enoyl-ACP + proton + Nicotinamide adenine dinucleotide - reduced -> 5-methyl-hexanoyl-ACP + Nicotinamide adenine dinucleotide  (cytosol)
   Genes: EC2875000_RS16015

7. 5-methyl-hexanoyl-ACPmalonyl-[acyl-carrier-protein] C-acyltransferase (decarboxylating), EC 2.3.1.41
   5-methyl-hexanoyl-ACP + proton + Malonyl-[acyl-carrier protein] -> 7-methyl-3-oxo-octanoyl-ACP + acyl carrier protein + Carbon dioxide  (cytosol)
   Genes: EC2875000_RS17005 and EC2875000_RS17025

8. 7-methyl-3-oxo-octanoyl-ACPNADP+ oxidoreductase, EC 1.1.1.100
   7-methyl-3-oxo-octanoyl-ACP + proton + Nicotinamide adenine dinucleotide phosphate - reduced <-> 7-methyl-3-hydroxy-octanoyl-ACP + Nicotinamide adenine dinucleotide phosphate  (cytosol)
   Genes: EC2875000_RS01065 or EC2875000_RS17015

9. 7-methyl-3-hydroxy-octanoyl-ACP hydro-lyase, EC 4.2.1.59
   7-methyl-3-hydroxy-octanoyl-ACP -> 7-methyl-trans-oct-2-enoyl-ACP + Water  (cytosol)

10. 7-methyl-trans-oct-2-enoyl-ACPNAD+ oxidoreductase (A-specific), EC 1.3.1.9
   7-methyl-trans-oct-2-enoyl-ACP + proton + Nicotinamide adenine dinucleotide - reduced -> 7-methyl-octanoyl-ACP + Nicotinamide adenine dinucleotide  (cytosol)
   Genes: EC2875000_RS16015

11. 7-methyl-octanoyl-ACPmalonyl-[acyl-carrier-protein] C-acyltransferase (decarboxylating), EC 2.3.1.41
   7-methyl-octanoyl-ACP + proton + Malonyl-[acyl-carrier protein] -> 9-methyl-3-oxo-decanoyl-ACP + acyl carrier protein + Carbon dioxide  (cytosol)
   Genes: EC2875000_RS17005 and EC2875000_RS17025

12. 9-methyl-3-oxo-decanoyl-ACPNADP+ oxidoreductase, EC 1.1.1.100
   9-methyl-3-oxo-decanoyl-ACP + proton + Nicotinamide adenine dinucleotide phosphate - reduced <-> 9-methyl-3-hydroxy-decanoyl-ACP + Nicotinamide adenine dinucleotide phosphate  (cytosol)
   Genes: EC2875000_RS01065 or EC2875000_RS17015

13. 9-methyl-3-hydroxy-decanoyl-ACP hydro-lyase, EC 4.2.1.59
   9-methyl-3-hydroxy-decanoyl-ACP -> 9-methyl-trans-dec-2-enoyl-ACP + Water  (cytosol)

14. 9-methyl-trans-dec-2-enoyl-ACPNAD+ oxidoreductase (A-specific), EC 1.3.1.9
   9-methyl-trans-dec-2-enoyl-ACP + proton + Nicotinamide adenine dinucleotide - reduced -> 9-methyl-decanoyl-ACP + Nicotinamide adenine dinucleotide  (cytosol)
   Genes: EC2875000_RS16015

15. 9-methyl-decanoyl-ACPmalonyl-[acyl-carrier-protein] C-acyltransferase (decarboxylating), EC 2.3.1.41
   9-methyl-decanoyl-ACP + proton + Malonyl-[acyl-carrier protein] -> 11-methyl-3-oxo-dodecanoyl-ACP + acyl carrier protein + Carbon dioxide  (cytosol)
   Genes: EC2875000_RS17005 and EC2875000_RS17025

16. 11-methyl-3-oxo-dodecanoyl-ACPNADP+ oxidoreductase, EC 1.1.1.100
   11-methyl-3-oxo-dodecanoyl-ACP + proton + Nicotinamide adenine dinucleotide phosphate - reduced <-> 11-methyl-3-hydroxy-dodecanoyl-ACP + Nicotinamide adenine dinucleotide phosphate  (cytosol)
   Genes: EC2875000_RS01065 or EC2875000_RS17015

17. 11-methyl-3-hydroxy-dodecanoyl-ACP hydro-lyase, EC 4.2.1.59
   11-methyl-3-hydroxy-dodecanoyl-ACP -> 11-methyl-trans-dodec-2-enoyl-ACP + Water  (cytosol)

18. 11-methyl-trans-dodec-2-enoyl-ACPNAD+ oxidoreductase (A-specific), EC 1.3.1.9
   11-methyl-trans-dodec-2-enoyl-ACP + proton + Nicotinamide adenine dinucleotide - reduced -> 11-methyl-dodecanoyl-ACP + Nicotinamide adenine dinucleotide  (cytosol)
   Genes: EC2875000_RS16015

19. 11-methyl-dodecanoyl-ACPmalonyl-[acyl-carrier-protein] C-acyltransferase (decarboxylating), EC 2.3.1.41
   11-methyl-dodecanoyl-ACP + proton + Malonyl-[acyl-carrier protein] -> 13-methyl-3-oxo-tetra-decanoyl-ACP + acyl carrier protein + Carbon dioxide  (cytosol)
   Genes: EC2875000_RS17025 and EC2875000_RS17005

20. 13-methyl-3-oxo-tetra-decanoyl-ACPNADP+ oxidoreductase, EC 1.1.1.100
   13-methyl-3-oxo-tetra-decanoyl-ACP + proton + Nicotinamide adenine dinucleotide phosphate - reduced <-> 13-methyl-3-hydroxy-tetra-decanoyl-ACP + Nicotinamide adenine dinucleotide phosphate  (cytosol)
   Genes: EC2875000_RS01065 or EC2875000_RS17015

21. 13-methyl-3-hydroxy-tetra-decanoyl-ACP hydro-lyase, EC 4.2.1.59
   13-methyl-3-hydroxy-tetra-decanoyl-ACP -> 13-methyl-trans-tetra-dec-2-enoyl-ACP + Water  (cytosol)

22. 13-methyl-trans-tetra-dec-2-enoyl-ACPNAD+ oxidoreductase (A-specific), EC 1.3.1.9
   13-methyl-trans-tetra-dec-2-enoyl-ACP + proton + Nicotinamide adenine dinucleotide - reduced -> 13-methyl-tetra-decanoyl-ACP + Nicotinamide adenine dinucleotide  (cytosol)
   Genes: EC2875000_RS16015

23. 13-methyl-tetra-decanoyl-ACPmalonyl-[acyl-carrier-protein] C-acyltransferase (decarboxylating), EC 2.3.1.41
   13-methyl-tetra-decanoyl-ACP + proton + Malonyl-[acyl-carrier protein] -> 15-methyl-3-oxo-hexa-decanoyl-ACP + acyl carrier protein + Carbon dioxide  (cytosol)
   Genes: EC2875000_RS17005 and EC2875000_RS17025

24. 15-methyl-3-oxo-hexa-decanoyl-ACPNADP+ oxidoreductase, EC 1.1.1.100
   15-methyl-3-oxo-hexa-decanoyl-ACP + proton + Nicotinamide adenine dinucleotide phosphate - reduced <-> 15-methyl-3-hydroxy-hexa-decanoyl-ACP + Nicotinamide adenine dinucleotide phosphate  (cytosol)
   Genes: EC2875000_RS17015 or EC2875000_RS01065

25. 15-methyl-3-hydroxy-hexa-decanoyl-ACP hydro-lyase, EC 4.2.1.59
   15-methyl-3-hydroxy-hexa-decanoyl-ACP -> 15-methyl-trans-hexa-dec-2-enoyl-ACP + Water  (cytosol)

26. 15-methyl-trans-hexa-dec-2-enoyl-ACPNAD+ oxidoreductase (A-specific), EC 1.3.1.9
   15-methyl-trans-hexa-dec-2-enoyl-ACP + proton + Nicotinamide adenine dinucleotide - reduced -> 15-methyl-hexa-decanoyl-ACP + Nicotinamide adenine dinucleotide  (cytosol)
   Genes: EC2875000_RS16015

27. 4-methyl-3-oxo-hexanoyl-ACPmalonyl-[acyl-carrier-protein] C-acyltransferase (decarboxylating), EC 2.3.1.41
   2-methylbutanoyl-ACP,2-methylbutyryl-ACP + proton + Malonyl-[acyl-carrier protein] -> 4-methyl-3-oxo-hexanoyl-ACP + acyl carrier protein + Carbon dioxide  (cytosol)
   Genes: EC2875000_RS17005 and EC2875000_RS17025

28. 4-methyl-3-oxo-hexanoyl-ACPNADP+ oxidoreductase, EC 1.1.1.100
   4-methyl-3-oxo-hexanoyl-ACP + proton + Nicotinamide adenine dinucleotide phosphate - reduced <-> 4-methyl-3-hydroxy-hexanoyl-ACP + Nicotinamide adenine dinucleotide phosphate  (cytosol)
   Genes: EC2875000_RS01065 or EC2875000_RS17015

29. 4-methyl-3-hydroxy-hexanoyl-ACP hydro-lyase, EC 4.2.1.59
   4-methyl-3-hydroxy-hexanoyl-ACP -> 4-methyl-trans-hex-2-enoyl-ACP + Water  (cytosol)

30. 4-methyl-trans-hex-2-enoyl-ACPNAD+ oxidoreductase (A-specific), EC 1.3.1.9
   4-methyl-trans-hex-2-enoyl-ACP + proton + Nicotinamide adenine dinucleotide - reduced -> 4-methyl-hexanoyl-ACP + Nicotinamide adenine dinucleotide  (cytosol)
   Genes: EC2875000_RS16015

31. 4-methyl-hexanoyl-ACPmalonyl-[acyl-carrier-protein] C-acyltransferase (decarboxylating), EC 2.3.1.41
   4-methyl-hexanoyl-ACP + proton + Malonyl-[acyl-carrier protein] -> 6-methyl-3-oxo-octanoyl-ACP + acyl carrier protein + Carbon dioxide  (cytosol)
   Genes: EC2875000_RS17005 and EC2875000_RS17025

32. 6-methyl-3-oxo-octanoyl-ACPNADP+ oxidoreductase, EC 1.1.1.100
   6-methyl-3-oxo-octanoyl-ACP + proton + Nicotinamide adenine dinucleotide phosphate - reduced <-> 6-methyl-3-hydroxy-octanoyl-ACP + Nicotinamide adenine dinucleotide phosphate  (cytosol)
   Genes: EC2875000_RS01065 or EC2875000_RS17015

33. 6-methyl-3-hydroxy-octanoyl-ACP hydro-lyase, EC 4.2.1.59
   6-methyl-3-hydroxy-octanoyl-ACP -> 6-methyl-trans-oct-2-enoyl-ACP + Water  (cytosol)

34. 6-methyl-trans-oct-2-enoyl-ACPNAD+ oxidoreductase (A-specific), EC 1.3.1.9
   6-methyl-trans-oct-2-enoyl-ACP + proton + Nicotinamide adenine dinucleotide - reduced -> 6-methyl-octanoyl-ACP + Nicotinamide adenine dinucleotide  (cytosol)
   Genes: EC2875000_RS16015

35. 6-methyl-octanoyl-ACPmalonyl-[acyl-carrier-protein] C-acyltransferase (decarboxylating), EC 2.3.1.41
   6-methyl-octanoyl-ACP + proton + Malonyl-[acyl-carrier protein] -> 8-methyl-3-oxo-decanoyl-ACP + acyl carrier protein + Carbon dioxide  (cytosol)
   Genes: EC2875000_RS17025 and EC2875000_RS17005

36. 8-methyl-3-oxo-decanoyl-ACPNADP+ oxidoreductase, EC 1.1.1.100
   8-methyl-3-oxo-decanoyl-ACP + proton + Nicotinamide adenine dinucleotide phosphate - reduced <-> 8-methyl-3-hydroxy-decanoyl-ACP + Nicotinamide adenine dinucleotide phosphate  (cytosol)
   Genes: EC2875000_RS17015 or EC2875000_RS01065

37. 8-methyl-3-hydroxy-decanoyl-ACP hydro-lyase, EC 4.2.1.59
   8-methyl-3-hydroxy-decanoyl-ACP -> 8-methyl-trans-dec-2-enoyl-ACP + Water  (cytosol)

38. 8-methyl-trans-dec-2-enoyl-ACPNAD+ oxidoreductase (A-specific), EC 1.3.1.9
   8-methyl-trans-dec-2-enoyl-ACP + proton + Nicotinamide adenine dinucleotide - reduced -> 8-methyl-decanoyl-ACP + Nicotinamide adenine dinucleotide  (cytosol)
   Genes: EC2875000_RS16015

39. 8-methyl-decanoyl-ACPmalonyl-[acyl-carrier-protein] C-acyltransferase (decarboxylating), EC 2.3.1.41
   8-methyl-decanoyl-ACP + proton + Malonyl-[acyl-carrier protein] -> 10-methyl-3-oxo-dodecanoyl-ACP + acyl carrier protein + Carbon dioxide  (cytosol)
   Genes: EC2875000_RS17025 and EC2875000_RS17005

40. 10-methyl-3-oxo-dodecanoyl-ACPNADP+ oxidoreductase, EC 1.1.1.100
   10-methyl-3-oxo-dodecanoyl-ACP + proton + Nicotinamide adenine dinucleotide phosphate - reduced <-> 10-methyl-3-hydroxy-dodecanoyl-ACP + Nicotinamide adenine dinucleotide phosphate  (cytosol)
   Genes: EC2875000_RS17015 or EC2875000_RS01065

41. 10-methyl-3-hydroxy-dodecanoyl-ACP hydro-lyase, EC 4.2.1.59
   10-methyl-3-hydroxy-dodecanoyl-ACP -> 10-methyl-trans-dodec-2-enoyl-ACP + Water  (cytosol)

42. 10-methyl-trans-dodec-2-enoyl-ACPNAD+ oxidoreductase (A-specific), EC 1.3.1.9
   10-methyl-trans-dodec-2-enoyl-ACP + proton + Nicotinamide adenine dinucleotide - reduced -> 10-methyl-dodecanoyl-ACP + Nicotinamide adenine dinucleotide  (cytosol)
   Genes: EC2875000_RS16015

43. 10-methyl-dodecanoyl-ACPmalonyl-[acyl-carrier-protein] C-acyltransferase (decarboxylating), EC 2.3.1.41
   10-methyl-dodecanoyl-ACP + proton + Malonyl-[acyl-carrier protein] -> 12-methyl-3-oxo-tetra-decanoyl-ACP + acyl carrier protein + Carbon dioxide  (cytosol)
   Genes: EC2875000_RS17025 and EC2875000_RS17005

44. 12-methyl-3-oxo-tetra-decanoyl-ACPNADP+ oxidoreductase, EC 1.1.1.100
   12-methyl-3-oxo-tetra-decanoyl-ACP + proton + Nicotinamide adenine dinucleotide phosphate - reduced <-> 12-methyl-3-hydroxy-tetra-decanoyl-ACP + Nicotinamide adenine dinucleotide phosphate  (cytosol)
   Genes: EC2875000_RS17015 or EC2875000_RS01065

45. 12-methyl-3-hydroxy-tetra-decanoyl-ACP hydro-lyase, EC 4.2.1.59
   12-methyl-3-hydroxy-tetra-decanoyl-ACP -> 12-methyl-trans-tetra-dec-2-enoyl-ACP + Water  (cytosol)

46. 12-methyl-trans-tetra-dec-2-enoyl-ACPNAD+ oxidoreductase (A-specific), EC 1.3.1.9
   12-methyl-trans-tetra-dec-2-enoyl-ACP + proton + Nicotinamide adenine dinucleotide - reduced -> 12-methyl-tetra-decanoyl-ACP + Nicotinamide adenine dinucleotide  (cytosol)
   Genes: EC2875000_RS16015

47. 12-methyl-tetra-decanoyl-ACPmalonyl-[acyl-carrier-protein] C-acyltransferase (decarboxylating), EC 2.3.1.41
   12-methyl-tetra-decanoyl-ACP + proton + Malonyl-[acyl-carrier protein] -> 14-methyl-3-oxo-hexa-decanoyl-ACP + acyl carrier protein + Carbon dioxide  (cytosol)
   Genes: EC2875000_RS17025 and EC2875000_RS17005

48. 14-methyl-3-oxo-hexa-decanoyl-ACPNADP+ oxidoreductase, EC 1.1.1.100
   14-methyl-3-oxo-hexa-decanoyl-ACP + proton + Nicotinamide adenine dinucleotide phosphate - reduced <-> 14-methyl-3-hydroxy-hexa-decanoyl-ACP + Nicotinamide adenine dinucleotide phosphate  (cytosol)
   Genes: EC2875000_RS17015 or EC2875000_RS01065

49. 14-methyl-3-hydroxy-hexa-decanoyl-ACP hydro-lyase, EC 4.2.1.59
   14-methyl-3-hydroxy-hexa-decanoyl-ACP -> 14-methyl-trans-hexa-dec-2-enoyl-ACP + Water  (cytosol)

50. 14-methyl-trans-hexa-dec-2-enoyl-ACPNAD+ oxidoreductase (A-specific), EC 1.3.1.9
   14-methyl-trans-hexa-dec-2-enoyl-ACP + proton + Nicotinamide adenine dinucleotide - reduced -> 14-methyl-hexa-decanoyl-ACP + Nicotinamide adenine dinucleotide  (cytosol)
   Genes: EC2875000_RS16015

51. 10-methyl-trans-undec-2-enoyl-ACPNAD+ oxidoreductase (A-specific), EC 1.3.1.9
   10-methyl-trans-undec-2-enoyl-ACP + proton + Nicotinamide adenine dinucleotide - reduced -> 10-methyl-undecanoyl-ACP + Nicotinamide adenine dinucleotide  (cytosol)
   Genes: EC2875000_RS16015

52. 10-methyl-undecanoyl-ACPmalonyl-[acyl-carrier-protein] C-acyltransferase (decarboxylating), EC 2.3.1.41
   10-methyl-undecanoyl-ACP + proton + Malonyl-[acyl-carrier protein] -> 12-methyl-3-oxo-tridecanoyl-ACP + acyl carrier protein + Carbon dioxide  (cytosol)
   Genes: EC2875000_RS17005 and EC2875000_RS17025

53. 12-methyl-3-oxo-tridecanoyl-ACPNADP+ oxidoreductase, EC 1.1.1.100
   12-methyl-3-oxo-tridecanoyl-ACP + proton + Nicotinamide adenine dinucleotide phosphate - reduced <-> 12-methyl-3-hydroxy-tridecanoyl-ACP + Nicotinamide adenine dinucleotide phosphate  (cytosol)
   Genes: EC2875000_RS01065 or EC2875000_RS17015

54. 12-methyl-trans-tridec-2-enoyl-ACPNAD+ oxidoreductase (A-specific), EC 1.3.1.9
   12-methyl-trans-tridec-2-enoyl-ACP + proton + Nicotinamide adenine dinucleotide - reduced -> 12-methyl-tridecanoyl-ACP + Nicotinamide adenine dinucleotide  (cytosol)
   Genes: EC2875000_RS16015

55. 12-methyl-tridecanoyl-ACPmalonyl-[acyl-carrier-protein] C-acyltransferase (decarboxylating), EC 2.3.1.41
   12-methyl-tridecanoyl-ACP + proton + Malonyl-[acyl-carrier protein] -> 14-methyl-3-oxo-pentadecanoyl-ACP + acyl carrier protein + Carbon dioxide  (cytosol)
   Genes: EC2875000_RS17025 and EC2875000_RS17005

56. 14-methyl-3-oxo-pentadecanoyl-ACPNADP+ oxidoreductase, EC 1.1.1.100
   14-methyl-3-oxo-pentadecanoyl-ACP + proton + Nicotinamide adenine dinucleotide phosphate - reduced <-> 14-methyl-3-hydroxy-pentadecanoyl-ACP + Nicotinamide adenine dinucleotide phosphate  (cytosol)
   Genes: EC2875000_RS01065 or EC2875000_RS17015

57. 14-methyl-trans-pentadec-2-enoyl-ACPNAD+ oxidoreductase (A-specific), EC 1.3.1.9
   14-methyl-trans-pentadec-2-enoyl-ACP + proton + Nicotinamide adenine dinucleotide - reduced -> 14-methyl-pentadecanoyl-ACP + Nicotinamide adenine dinucleotide  (cytosol)
   Genes: EC2875000_RS16015

58. 4-methyl-trans-pent-2-enoyl-ACPNAD+ oxidoreductase (A-specific), EC 1.3.1.9
   4-methyl-trans-pent-2-enoyl-ACP + proton + Nicotinamide adenine dinucleotide - reduced -> 4-methyl-pentanoyl-ACP + Nicotinamide adenine dinucleotide  (cytosol)
   Genes: EC2875000_RS16015

59. 4-methyl-pentanoyl-ACPmalonyl-[acyl-carrier-protein] C-acyltransferase (decarboxylating), EC 2.3.1.41
   4-methyl-pentanoyl-ACP + proton + Malonyl-[acyl-carrier protein] -> 6-methyl-3-oxo-heptanoyl-ACP + acyl carrier protein + Carbon dioxide  (cytosol)
   Genes: EC2875000_RS17025 and EC2875000_RS17005

60. 6-methyl-3-oxo-heptanoyl-ACPNADP+ oxidoreductase, EC 1.1.1.100
   6-methyl-3-oxo-heptanoyl-ACP + proton + Nicotinamide adenine dinucleotide phosphate - reduced <-> 6-methyl-3-hydroxy-heptanoyl-ACP + Nicotinamide adenine dinucleotide phosphate  (cytosol)
   Genes: EC2875000_RS17015 or EC2875000_RS01065

61. 6-methyl-trans-hept-2-enoyl-ACPNAD+ oxidoreductase (A-specific), EC 1.3.1.9
   6-methyl-trans-hept-2-enoyl-ACP + proton + Nicotinamide adenine dinucleotide - reduced -> 6-methyl-heptanoyl-ACP + Nicotinamide adenine dinucleotide  (cytosol)
   Genes: EC2875000_RS16015

62. 6-methyl-heptanoyl-ACPmalonyl-[acyl-carrier-protein] C-acyltransferase (decarboxylating), EC 2.3.1.41
   6-methyl-heptanoyl-ACP + proton + Malonyl-[acyl-carrier protein] -> 8-methyl-3-oxo-nonanoyl-ACP + acyl carrier protein + Carbon dioxide  (cytosol)
   Genes: EC2875000_RS17005 and EC2875000_RS17025

63. 8-methyl-3-oxo-nonanoyl-ACPNADP+ oxidoreductase, EC 1.1.1.100
   8-methyl-3-oxo-nonanoyl-ACP + proton + Nicotinamide adenine dinucleotide phosphate - reduced <-> 8-methyl-3-hydroxy-nonanoyl-ACP + Nicotinamide adenine dinucleotide phosphate  (cytosol)
   Genes: EC2875000_RS17015 or EC2875000_RS01065

64. 8-methyl-trans-non-2-enoyl-ACPNAD+ oxidoreductase (A-specific), EC 1.3.1.9
   8-methyl-trans-non-2-enoyl-ACP + proton + Nicotinamide adenine dinucleotide - reduced -> 8-methyl-nonanoyl-ACP + Nicotinamide adenine dinucleotide  (cytosol)
   Genes: EC2875000_RS16015

65. 8-methyl-nonanoyl-ACPmalonyl-[acyl-carrier-protein] C-acyltransferase (decarboxylating), EC 2.3.1.41
   8-methyl-nonanoyl-ACP + proton + Malonyl-[acyl-carrier protein] -> 10-methyl-3-oxo-undecanoyl-ACP + acyl carrier protein + Carbon dioxide  (cytosol)
   Genes: EC2875000_RS17005 and EC2875000_RS17025

66. 10-methyl-3-oxo-undecanoyl-ACPNADP+ oxidoreductase, EC 1.1.1.100
   10-methyl-3-oxo-undecanoyl-ACP + proton + Nicotinamide adenine dinucleotide phosphate - reduced <-> 10-methyl-3-hydroxy-undecanoyl-ACP + Nicotinamide adenine dinucleotide phosphate  (cytosol)
   Genes: EC2875000_RS17015 or EC2875000_RS01065

67. 3-hydroxyacyl-CoA dehydratase (3-hydroxyisobutyryl-CoA), EC 4.2.1.17
   2-Methylprop-2-enoyl-CoA + Water -> (S)-3-Hydroxyisobutyryl-CoA  (cytosol)
   Genes: EC2875000_RS02855 or EC2875000_RS11065

68. 3-hydroxyacyl-CoA ((R)-3-hydroxybutanoyl-CoA), EC 4.2.1.55
   (R)-3-hydroxybutanoyl-CoA(4-) <-> crotonoyl-CoA(4-) + Water  (cytosol)
   Genes: EC2875000_RS01075

69. 3-hydroxyacyl-CoA dehydratase (3-hydroxybutanoyl-CoA), EC 4.2.1.17
   (S)-3-hydroxybutanoyl-CoA(4-) <-> crotonoyl-CoA(4-) + Water  (cytosol)
   Genes: EC2875000_RS02855 or EC2875000_RS11065

70. 2-Methylprop-2-enoyl-CoA (2-Methylbut-2-enoyl-CoA), EC 4.2.1.17
   2-methylcrotonoyl-CoA(4-) + Water <-> (2S,3S)-3-hydroxy-2-methylbutanoyl-CoA(4-)  (cytosol)
   Genes: EC2875000_RS02855 or EC2875000_RS11065

71. 3-hydroxyacyl-CoA dehydrogenase (2-Methylacetoacetyl-CoA), EC 1.1.1.35
   (2S,3S)-3-hydroxy-2-methylbutanoyl-CoA(4-) + Nicotinamide adenine dinucleotide <-> 2-methylacetoacetyl-CoA(4-) + proton + Nicotinamide adenine dinucleotide - reduced  (cytosol)
   Genes: (unknown gene and (EC2875000_RS02855 or EC2875000_RS11065)) or (EC2875000_RS11065 or EC2875000_RS02855)

72. Fatty-Acid- Coenzyme A Ligase (Tetradecanoate), EC 6.2.1.3
   ATP + Coenzyme A + tetradecanoate (n-C14:0) -> AMP + Diphosphate + Tetradecanoyl-CoA (n-C14:0CoA)  (cytosol)
   Genes: EC2875000_RS13705 or EC2875000_RS07000 or WP_001295492.1

73. C160 Fatty Acid Activation, EC 6.2.1.3
   ATP + Coenzyme A + Hexadecanoate (n-C16:0) -> AMP + Palmitoyl-CoA (n-C16:0CoA) + Diphosphate  (cytosol)
   Genes: WP_001295492.1 or EC2875000_RS13705 or EC2875000_RS07000

74. Fatty-Acid- Coenzyme A Ligase (Hexadecenoate)
   ATP + Coenzyme A + Hexadecenoate (n-C16:1) <-> AMP + Hexadecenoyl-CoA (n-C16:1CoA) + Diphosphate  (cytosol)
   Genes: WP_001295492.1 or EC2875000_RS13705 or EC2875000_RS07000

75. C180 Fatty Acid Activation, EC 6.2.1.3
   ATP + Coenzyme A + octadecanoate (n-C18:0) -> AMP + Diphosphate + Stearoyl-CoA (n-C18:0CoA)  (cytosol)
   Genes: EC2875000_RS07000 or EC2875000_RS13705 or WP_001295492.1

76. C181 Fatty Acid Activation, EC 6.2.1.3
   ATP + Coenzyme A + octadecenoate (n-C18:1) -> AMP + Octadecenoyl-CoA (n-C18:1CoA) + Diphosphate  (cytosol)
   Genes: EC2875000_RS13705 or EC2875000_RS07000 or WP_001295492.1

77. fatty-acid--CoA ligase (ANTEISO15), EC 6.2.1.3
   ATP + Coenzyme A + Fatty acid (Anteiso-C15:0) <-> fa4coa,Anteiso-C15:0 CoA Anteisopentadecanoyl-CoA + AMP + Diphosphate  (cytosol)
   Genes: WP_001295492.1 or EC2875000_RS13705 or EC2875000_RS07000

78. fatty-acid--CoA ligase (ANTEISO17), EC 6.2.1.3
   ATP + Coenzyme A + Fatty acid (Anteiso-C17:0) <-> fa12coa,Anteiso-C17:0 CoA Anteisoheptadecanoyl-CoA + AMP + Diphosphate  (cytosol)
   Genes: WP_001295492.1 or EC2875000_RS13705 or EC2875000_RS07000

79. fatty-acid--CoA ligase (ISO14), EC 6.2.1.3
   ATP + Coenzyme A + Fatty acid (Iso-C14:0) <-> AMP + fa1coa,Iso-C14:0 CoA Isotetradecanoyl-CoA + Diphosphate  (cytosol)
   Genes: WP_001295492.1 or EC2875000_RS13705 or EC2875000_RS07000

80. fatty-acid--CoA ligase (ISO15), EC 6.2.1.3
   ATP + Coenzyme A + Fatty acid (Iso-C15:0) <-> AMP + fa3coa,Iso-C15:0 CoA Isopentadecanoyl-CoA + Diphosphate  (cytosol)
   Genes: EC2875000_RS13705 or EC2875000_RS07000 or WP_001295492.1

81. fatty-acid--CoA ligase (ISO16), EC 6.2.1.3
   ATP + Coenzyme A + Fatty acid (iso-C16:0) <-> AMP + fa6coa,Iso-C16:0 CoA Isohexadecanoyl-CoA + Diphosphate  (cytosol)
   Genes: WP_001295492.1 or EC2875000_RS07000 or EC2875000_RS13705

82. fatty-acid--CoA ligase (ISO17), EC 6.2.1.3
   ATP + Coenzyme A + Fatty acid (Iso-C17:0) <-> AMP + fa11coa, Iso-C17:0 CoA Isoheptadecanoyl-CoA + Diphosphate  (cytosol)
   Genes: EC2875000_RS13705 or EC2875000_RS07000 or WP_001295492.1

83. 3-hydroxyacyl-CoA dehydrogenase (acetoacetyl-CoA), EC 1.1.1.35
   Acetoacetyl-CoA + proton + Nicotinamide adenine dinucleotide - reduced <-> (S)-3-hydroxybutanoyl-CoA(4-) + Nicotinamide adenine dinucleotide  (cytosol)
   Genes: (unknown gene and (EC2875000_RS02855 or EC2875000_RS11065)) or (EC2875000_RS11065 or EC2875000_RS02855)

84. 3-hydroxyacyl-CoA dehydrogenase (3-oxohexanoyl-CoA), EC 1.1.1.35
   3-Oxohexanoyl-CoA + proton + Nicotinamide adenine dinucleotide - reduced <-> (S)-3-Hydroxyhexanoyl-CoA + Nicotinamide adenine dinucleotide  (cytosol)
   Genes: ((EC2875000_RS11065 or EC2875000_RS02855) and unknown gene) or (EC2875000_RS11065 or EC2875000_RS02855)

85. 3-hydroxyacyl-CoA dehydrogenase (3-oxooctanoyl-CoA), EC 1.1.1.35
   3-Oxooctanoyl-CoA + proton + Nicotinamide adenine dinucleotide - reduced <-> (S)-3-Hydroxyoctanoyl-CoA + Nicotinamide adenine dinucleotide  (cytosol)
   Genes: ((EC2875000_RS11065 or EC2875000_RS02855) and unknown gene) or (EC2875000_RS11065 or EC2875000_RS02855)

86. 3-hydroxyacyl-CoA dehydratase (3-hydroxyoctanoyl-CoA), EC 4.2.1.17
   (S)-3-Hydroxyoctanoyl-CoA <-> Water + trans-Oct-2-enoyl-CoA  (cytosol)
   Genes: EC2875000_RS02855 or EC2875000_RS11065

87. 3-hydroxyacyl-CoA dehydrogenase (3-oxodecanoyl-CoA), EC 1.1.1.35
   3-Oxodecanoyl-CoA + proton + Nicotinamide adenine dinucleotide - reduced <-> (S)-3-Hydroxydecanoyl-CoA + Nicotinamide adenine dinucleotide  (cytosol)
   Genes: (unknown gene and (EC2875000_RS02855 or EC2875000_RS11065)) or (EC2875000_RS02855 or EC2875000_RS11065)

88. 3-hydroxyacyl-CoA dehydratase (3-hydroxydecanoyl-CoA), EC 4.2.1.17
   (S)-3-Hydroxydecanoyl-CoA <-> trans-Dec-2-enoyl-CoA + Water  (cytosol)
   Genes: EC2875000_RS11065 or EC2875000_RS02855

89. 3-hydroxyacyl-CoA dehydrogenase (3-oxododecanoyl-CoA), EC 1.1.1.35
   3-Oxododecanoyl-CoA + proton + Nicotinamide adenine dinucleotide - reduced <-> (S)-3-Hydroxydodecanoyl-CoA + Nicotinamide adenine dinucleotide  (cytosol)
   Genes: ((EC2875000_RS11065 or EC2875000_RS02855) and unknown gene) or (EC2875000_RS11065 or EC2875000_RS02855)

90. 3-hydroxyacyl-CoA dehydratase (3-hydroxydodecanoyl-CoA), EC 4.2.1.17
   (S)-3-Hydroxydodecanoyl-CoA <-> trans-Dodec-2-enoyl-CoA + Water  (cytosol)
   Genes: EC2875000_RS11065 or EC2875000_RS02855

91. 3-hydroxyacyl-CoA dehydrogenase (3-oxotetradecanoyl-CoA), EC 1.1.1.35
   3-Oxotetradecanoyl-CoA + proton + Nicotinamide adenine dinucleotide - reduced <-> (S)-3-Hydroxytetradecanoyl-CoA + Nicotinamide adenine dinucleotide  (cytosol)
   Genes: ((EC2875000_RS11065 or EC2875000_RS02855) and unknown gene) or (EC2875000_RS02855 or EC2875000_RS11065)

92. 3-hydroxyacyl-CoA dehydratase (3-hydroxytetradecanoyl-CoA), EC 4.2.1.17
   (S)-3-Hydroxytetradecanoyl-CoA <-> Water + trans-Tetradec-2-enoyl-CoA  (cytosol)
   Genes: EC2875000_RS11065 or EC2875000_RS02855

93. 3-hydroxyacyl-CoA dehydrogenase (3-oxohexadecanoyl-CoA), EC 1.1.1.35
   3-oxopalmitoyl-CoA(4-) + proton + Nicotinamide adenine dinucleotide - reduced <-> (S)-3-Hydroxyhexadecanoyl-CoA + Nicotinamide adenine dinucleotide  (cytosol)
   Genes: ((EC2875000_RS11065 or EC2875000_RS02855) and unknown gene) or (EC2875000_RS02855 or EC2875000_RS11065)

94. 3-hydroxyacyl-CoA dehydratase (3-hydroxyhexadecanoyl-CoA), EC 4.2.1.17
   (S)-3-Hydroxyhexadecanoyl-CoA <-> Water + trans-Hexadec-2-enoyl-CoA  (cytosol)
   Genes: EC2875000_RS02855 or EC2875000_RS11065

95. 3-hydroxyadipyl-CoA dehydrogenase (NADH), EC 1.1.1.35
   (3S)-3-Hydroxyadipyl-CoA + Nicotinamide adenine dinucleotide -> proton + Nicotinamide adenine dinucleotide - reduced + 3-Oxoadipyl-CoA  (cytosol)
   Genes: (unknown gene and (EC2875000_RS02855 or EC2875000_RS11065)) or (EC2875000_RS02855 or EC2875000_RS11065)

96. beta-ketoacyl-ACP synthase, EC 2.3.1.41
   Acetyl-ACP + proton + Malonyl-[acyl-carrier protein] -> acyl carrier protein + Acetoacetyl-ACP + Carbon dioxide  (cytosol)
   Genes: (EC2875000_RS17025 and EC2875000_RS17005) or EC2875000_RS11145

97. 3-oxoacyl-[acyl-carrier-protein] reductase (n-C4:0), EC 1.1.1.100
   Acetoacetyl-ACP + proton + Nicotinamide adenine dinucleotide phosphate - reduced <-> (3R)-3-Hydroxyacyl-[acyl-carrier protein] + Nicotinamide adenine dinucleotide phosphate  (cytosol)
   Genes: EC2875000_RS17015 or EC2875000_RS01065

98. 3-hydroxyacyl-[acyl-carrier-protein] dehydratase (n-C4:0), EC 4.2.1.59
   (3R)-3-Hydroxyacyl-[acyl-carrier protein] -> But-2-enoyl-[acyl-carrier protein] + Water  (cytosol)

99. enoyl-[acyl-carrier-protein] reductase (NADH) (n-C4:0), EC 1.3.1.9
   But-2-enoyl-[acyl-carrier protein] + proton + Nicotinamide adenine dinucleotide - reduced -> Butyryl-ACP (n-C4:0ACP) + Nicotinamide adenine dinucleotide  (cytosol)
   Genes: EC2875000_RS16015

100. 3-oxoacyl-[acyl-carrier-protein] synthase (n-C6:0), EC 2.3.1.41
   Butyryl-ACP (n-C4:0ACP) + proton + Malonyl-[acyl-carrier protein] -> 3-Oxohexanoyl-[acyl-carrier protein] + acyl carrier protein + Carbon dioxide  (cytosol)
   Genes: (EC2875000_RS17025 and EC2875000_RS17005) or EC2875000_RS11145

101. 3-oxoacyl-[acyl-carrier-protein] reductase (n-C6:0), EC 1.1.1.100
   3-Oxohexanoyl-[acyl-carrier protein] + proton + Nicotinamide adenine dinucleotide phosphate - reduced <-> (R)-3-Hydroxyhexanoyl-[acyl-carrier protein] + Nicotinamide adenine dinucleotide phosphate  (cytosol)
   Genes: EC2875000_RS17015 or EC2875000_RS01065

102. 3-hydroxyacyl-[acyl-carrier-protein] dehydratase (n-C6:0), EC 4.2.1.59
   (R)-3-Hydroxyhexanoyl-[acyl-carrier protein] -> Water + trans-Hex-2-enoyl-[acyl-carrier protein]  (cytosol)

103. enoyl-[acyl-carrier-protein] reductase (NADH) (n-C6:0), EC 1.3.1.9
   proton + Nicotinamide adenine dinucleotide - reduced + trans-Hex-2-enoyl-[acyl-carrier protein] -> Hexanoyl-ACP (n-C6:0ACP) + Nicotinamide adenine dinucleotide  (cytosol)
   Genes: EC2875000_RS16015

104. 3-oxoacyl-[acyl-carrier-protein] synthase (n-C8:0), EC 2.3.1.41
   proton + Hexanoyl-ACP (n-C6:0ACP) + Malonyl-[acyl-carrier protein] -> 3-Oxooctanoyl-[acyl-carrier protein] + acyl carrier protein + Carbon dioxide  (cytosol)
   Genes: (EC2875000_RS17005 and EC2875000_RS17025) or EC2875000_RS11145

105. 3-oxoacyl-[acyl-carrier-protein] reductase (n-C8:0), EC 1.1.1.100
   3-Oxooctanoyl-[acyl-carrier protein] + proton + Nicotinamide adenine dinucleotide phosphate - reduced <-> (R)-3-Hydroxyoctanoyl-[acyl-carrier protein] + Nicotinamide adenine dinucleotide phosphate  (cytosol)
   Genes: EC2875000_RS17015 or EC2875000_RS01065

106. 3-hydroxyacyl-[acyl-carrier-protein] dehydratase (n-C8:0), EC 4.2.1.59
   (R)-3-Hydroxyoctanoyl-[acyl-carrier protein] -> Water + trans-Oct-2-enoyl-[acyl-carrier protein]  (cytosol)

107. enoyl-[acyl-carrier-protein] reductase (NADH) (n-C8:0), EC 1.3.1.9
   proton + Nicotinamide adenine dinucleotide - reduced + trans-Oct-2-enoyl-[acyl-carrier protein] -> Nicotinamide adenine dinucleotide + Octanoyl-ACP (n-C8:0ACP)  (cytosol)
   Genes: EC2875000_RS16015

108. 3-oxoacyl-[acyl-carrier-protein] synthase (n-C10:0), EC 2.3.1.41
   proton + Malonyl-[acyl-carrier protein] + Octanoyl-ACP (n-C8:0ACP) -> 3-Oxodecanoyl-[acyl-carrier protein] + acyl carrier protein + Carbon dioxide  (cytosol)
   Genes: (EC2875000_RS17005 and EC2875000_RS17025) or EC2875000_RS11145

109. 3-oxoacyl-[acyl-carrier-protein] reductase (n-C10:0), EC 1.1.1.100
   3-Oxodecanoyl-[acyl-carrier protein] + proton + Nicotinamide adenine dinucleotide phosphate - reduced <-> (R)-3-Hydroxydecanoyl-[acyl-carrier protein] + Nicotinamide adenine dinucleotide phosphate  (cytosol)
   Genes: EC2875000_RS01065 or EC2875000_RS17015

110. 3-hydroxyacyl-[acyl-carrier-protein] dehydratase (n-C10:0), EC 4.2.1.59
   (R)-3-Hydroxydecanoyl-[acyl-carrier protein] -> Water + trans-Dec-2-enoyl-[acyl-carrier protein]  (cytosol)

111. enoyl-[acyl-carrier-protein] reductase (NADH) (n-C10:0), EC 1.3.1.9
   proton + Nicotinamide adenine dinucleotide - reduced + trans-Dec-2-enoyl-[acyl-carrier protein] -> Decanoyl-ACP (n-C10:0ACP) + Nicotinamide adenine dinucleotide  (cytosol)
   Genes: EC2875000_RS16015

112. 3-oxoacyl-[acyl-carrier-protein] synthase (n-C12:0), EC 2.3.1.41
   Decanoyl-ACP (n-C10:0ACP) + proton + Malonyl-[acyl-carrier protein] -> 3-Oxododecanoyl-[acyl-carrier protein] + acyl carrier protein + Carbon dioxide  (cytosol)
   Genes: (EC2875000_RS17025 and EC2875000_RS17005) or EC2875000_RS11145

113. 3-oxoacyl-[acyl-carrier-protein] reductase (n-C12:0), EC 1.1.1.100
   3-Oxododecanoyl-[acyl-carrier protein] + proton + Nicotinamide adenine dinucleotide phosphate - reduced <-> (R)-3-Hydroxydodecanoyl-[acyl-carrier protein] + Nicotinamide adenine dinucleotide phosphate  (cytosol)
   Genes: EC2875000_RS17015 or EC2875000_RS01065

114. 3-hydroxyacyl-[acyl-carrier-protein] dehydratase (n-C12:0), EC 4.2.1.59
   (R)-3-Hydroxydodecanoyl-[acyl-carrier protein] -> Water + trans-Dodec-2-enoyl-[acyl-carrier protein]  (cytosol)

115. enoyl-[acyl-carrier-protein] reductase (NADH) (n-C12:0), EC 1.3.1.9
   proton + Nicotinamide adenine dinucleotide - reduced + trans-Dodec-2-enoyl-[acyl-carrier protein] -> Dodecanoyl-ACP (n-C12:0ACP) + Nicotinamide adenine dinucleotide  (cytosol)
   Genes: EC2875000_RS16015

116. 3-oxoacyl-[acyl-carrier-protein] synthase (n-C14:0), EC 2.3.1.41
   Dodecanoyl-ACP (n-C12:0ACP) + proton + Malonyl-[acyl-carrier protein] -> 3-Oxotetradecanoyl-[acyl-carrier protein] + acyl carrier protein + Carbon dioxide  (cytosol)
   Genes: (EC2875000_RS17025 and EC2875000_RS17005) or EC2875000_RS11145

117. 3-oxoacyl-[acyl-carrier-protein] reductase (n-C14:0), EC 1.1.1.100
   3-Oxotetradecanoyl-[acyl-carrier protein] + proton + Nicotinamide adenine dinucleotide phosphate - reduced <-> (R)-3-Hydroxytetradecanoyl-[acyl-carrier protein] + Nicotinamide adenine dinucleotide phosphate  (cytosol)
   Genes: EC2875000_RS01065 or EC2875000_RS17015

118. 3-hydroxyacyl-[acyl-carrier-protein] dehydratase (n-C14:0), EC 4.2.1.59
   (R)-3-Hydroxytetradecanoyl-[acyl-carrier protein] -> Water + trans-Tetradec-2-enoyl-[acyl-carrier protein]  (cytosol)

119. enoyl-[acyl-carrier-protein] reductase (NADH) (n-C14:0), EC 1.3.1.9
   proton + Nicotinamide adenine dinucleotide - reduced + trans-Tetradec-2-enoyl-[acyl-carrier protein] -> Myristoyl-ACP (n-C14:0ACP) + Nicotinamide adenine dinucleotide  (cytosol)
   Genes: EC2875000_RS16015

120. 3-oxoacyl-[acyl-carrier-protein] synthase (n-C16:0), EC 2.3.1.41
   proton + Malonyl-[acyl-carrier protein] + Myristoyl-ACP (n-C14:0ACP) -> 3-Oxohexadecanoyl-[acyl-carrier protein] + acyl carrier protein + Carbon dioxide  (cytosol)
   Genes: (EC2875000_RS17025 and EC2875000_RS17005) or EC2875000_RS11145

121. 3-oxoacyl-[acyl-carrier-protein] reductase (n-C16:0), EC 1.1.1.100
   3-Oxohexadecanoyl-[acyl-carrier protein] + proton + Nicotinamide adenine dinucleotide phosphate - reduced <-> R-3-hydroxypalmitoyl-[acyl-carrier protein] + Nicotinamide adenine dinucleotide phosphate  (cytosol)
   Genes: EC2875000_RS01065 or EC2875000_RS17015

122. 3-hydroxyacyl-[acyl-carrier-protein] dehydratase (n-C16:0), EC 4.2.1.59
   R-3-hydroxypalmitoyl-[acyl-carrier protein] -> Water + trans-Hexadec-2-enoyl-[acyl-carrier protein]  (cytosol)

123. enoyl-[acyl-carrier-protein] reductase (NADH) (n-C16:0), EC 1.3.1.9
   proton + Nicotinamide adenine dinucleotide - reduced + trans-Hexadec-2-enoyl-[acyl-carrier protein] -> Nicotinamide adenine dinucleotide + Palmitoyl-ACP (n-C16:0ACP)  (cytosol)
   Genes: EC2875000_RS16015

124. 3-oxoacyl-[acyl-carrier-protein] synthase (n-C18:0), EC 2.3.1.41
   proton + Malonyl-[acyl-carrier protein] + Palmitoyl-ACP (n-C16:0ACP) -> 3-Oxooctadecanoyl-[acyl-carrier protein] + acyl carrier protein + Carbon dioxide  (cytosol)
   Genes: EC2875000_RS17005 and EC2875000_RS17025

125. 3-oxoacyl-[acyl-carrier-protein] reductase (n-C18:0), EC 1.1.1.100
   3-Oxooctadecanoyl-[acyl-carrier protein] + proton + Nicotinamide adenine dinucleotide phosphate - reduced <-> (R)-3-Hydroxyoctadecanoyl-[acyl-carrier protein] + Nicotinamide adenine dinucleotide phosphate  (cytosol)
   Genes: EC2875000_RS17015 or EC2875000_RS01065

126. 3-hydroxyacyl-[acyl-carrier-protein] dehydratase (n-C18:0), EC 4.2.1.59
   (R)-3-Hydroxyoctadecanoyl-[acyl-carrier protein] -> Water + trans-octadec-2-enoyl-[acyl-carrier protein]  (cytosol)

127. enoyl-[acyl-carrier-protein] reductase (NADH) (n-C18:0), EC 1.3.1.9
   proton + Nicotinamide adenine dinucleotide - reduced + trans-octadec-2-enoyl-[acyl-carrier protein] -> Nicotinamide adenine dinucleotide + Octadecanoyl-ACP (n-C18:0ACP)  (cytosol)
   Genes: EC2875000_RS16015

128. Palmitoyl Coenzyme A Hydrolase
   docosanoylcoa + Water <-> Coenzyme A + Behenic acid + proton  (cytosol)
   Genes: EC2875000_RS11915 or EC2875000_RS20760

129. Palmitoyl Coenzyme A Hydrolase, EC 3.1.2.2
   Water + tetracosanoyl-CoA (n-C24:0CoA) <-> Coenzyme A + proton + lignocerate  (cytosol)
   Genes: EC2875000_RS20760 or EC2875000_RS11915

130. RE3237
   Water + nervonyl coenzyme A <-> Coenzyme A + proton + nervonate  (cytosol)
   Genes: EC2875000_RS11915 or EC2875000_RS20760

131. RE3238
   11-cis-eicosenoyl-CoA + Water <-> Eicosenoic acid + Coenzyme A + proton  (cytosol)
   Genes: EC2875000_RS11915 or EC2875000_RS20760

132. RE3239
   cis-13-docosenoyl-CoA + Water <-> Coenzyme A + docosenoic acid (C22:1) + proton  (cytosol)
   Genes: EC2875000_RS11915 or EC2875000_RS20760

Genes: EC2875000_RS01065, EC2875000_RS17015, EC2875000_RS17005, EC2875000_RS17025, EC2875000_RS11145, EC2875000_RS16015, EC2875000_RS02855, EC2875000_RS11065, EC2875000_RS01075, EC2875000_RS13705, EC2875000_RS07000, WP_001295492.1, EC2875000_RS11915, EC2875000_RS20760

Subsystem: Fatty acid synthesis